Citric acid cycle in Enterococcus faecalis 7430821 4
Subsystem of AGORA2 Enterococcus faecalis 7430821 4, a genome-scale metabolic model of Enterococcus faecalis 7430821 4, version 2.01. It holds 4 reactions and 6 genes.

1. Citrate Lyase (CITL), EC 4.1.3.6
   Citrate → Acetate + Oxaloacetate  (cytosol)
   Genes: QAA_RS16230 or QAA_RS16235 or QAA_RS16225

2. Malate Dehydrogenase (MDH), EC 1.1.1.299, 1.1.1.37
   L-malate + NAD+ ⇌ H+ + NADH + Oxaloacetate  (cytosol)
   Genes: 1151208.3.1877_38.peg or 1151208.3.2330_38.peg

3. fumarate reductase (FRD7), EC 1.3.99.1
   Fumarate + Ubiquinol-8 → Ubiquinone-8 + Succinate  (cytosol)

4. succinate dehydrogenase (SUCD1), EC 1.3.5.2
   FAD + Succinate ⇌ FADH2 + Fumarate  (cytosol)
   Genes: QAA_RS04665